Lactobacillus salivarius strain KLF007 (Tjmoutinho/Lactobacillus): alpha-Linolenic acid metabolism
Organism: Ligilactobacillus salivarius
3 reactions and 1 gene.
The model file names no subsystems; reactions are grouped by the subsystem or pathway that their identifiers have in BiGG, VMH, KEGG or MetaCyc, so a group may be only a fragment of its pathway.

reaction | equation | compartment | EC | gene rule | PMID
rxn07680 | NAD + 3-Hydroxy-OPC8-CoA ⇌ NADH + H+ + 3-Oxo-OPC8-CoA | cytosol | 1.1.1.211, 1.1.1.35 | 1624__SBML_DOT[SBML_DOT__peg_._2089 | -
rxn07688 | NAD + 3-Hydroxy-OPC4-CoA ⇌ NADH + H+ + 3-Oxo-OPC4-CoA | cytosol | 1.1.1.211, 1.1.1.35 | 1624__SBML_DOT[SBML_DOT__peg_._2089 | -
rxn07684 | NAD + 3-Hydroxy-OPC6-CoA ⇌ NADH + H+ + 3-Oxo-OPC6-CoA | cytosol | 1.1.1.211, 1.1.1.35 | 1624__SBML_DOT[SBML_DOT__peg_._2089 | -